# Triacylglycerol Degradation TG(20:0/16:0/22:0) (SMP0013483, PW014347)

Organism: Arabidopsis thaliana
Category: Metabolite Pathway / Metabolic

## Steps
1. Water + TG(20:0/16:0/22:0) => DG(20:0/16:0/0:0) + Hydrogen Ion + Behenic acid; catalysed by triacylglycerol lipase (SDP1); EC 3.1.1.3
2. DG(20:0/16:0/0:0) + Water => Arachidic acid + Hydrogen Ion + MG(0:0/16:0/0:0); catalysed by diglyceride lipase (?); EC 3.1.1.34/3.1.1.79
3. MG(0:0/16:0/0:0) => MG(16:0/0:0/0:0); spontaneous
4. Water + MG(16:0/0:0/0:0) => Glycerol + Palmitic acid + Hydrogen Ion; catalysed by acylhydrolase (DSEL); EC 3.1.1.23
5. Glycerol + Adenosine triphosphate <=> Adenosine diphosphate + Hydrogen Ion + Glycerol 3-phosphate; catalysed by glycerol kinase (NHO1); EC 2.7.1.30
6. Transport: Glycerol 3-phosphate [Cytosol] => Glycerol 3-phosphate [Mitochondrial Inner Membrane]; transporter: glycerol 3-phosphate transporter (?)
7. Glycerol 3-phosphate + an electron-transfer quinone => Glycerone phosphate + electron-transfer quinol; catalysed by glycerol-3-phosphate dehydrogenase (SDP6); EC 1.1.5.3

## Linked pathways
diacylglycerol and triacylglycerol biosynthesis via TG(20:0/16:0/22:0)

## Proteins
glycerol kinase (NHO1, Q9M8L4); acylhydrolase (DSEL, O49523); glycerol 3-phosphate transporter (?, Z0Z000); glycerol-3-phosphate dehydrogenase (SDP6, Q9SS48); diglyceride lipase (?, Z0Z000); triacylglycerol lipase (SDP1, Q9LZA6)

## Metabolites
Adenosine diphosphate; Adenosine triphosphate; Arachidic acid; Behenic acid; DG(20:0/16:0/0:0); Glycerol; Glycerol 3-phosphate; Glycerone phosphate; Hydrogen Ion; MG(0:0/16:0/0:0); MG(16:0/0:0/0:0); Palmitic acid; TG(20:0/16:0/22:0); Water; an electron-transfer quinone; electron-transfer quinol

## Summary
In higher plants, the primary seed storage reserve is triacylglycerol rather than carbohydrates. Thus, triacylglycerol degradation is an important pathway from which plants obtain energy for growth. First, triacylglycerol lipase, an enzyme localized to the oil body (storage vacuole) membrane, catalyzes the conversion of a triglyceride into a 1,2-diglyceride. Second, the predicted enzyme diglyceride lipase (coloured orange in the image) is theorized to catalyze the conversion of a 1,2-diglyceride iinto a 2-acylglycerol. Third, a 2-acylglycerol is spontaneously converted into a 1-monoglyceride. Fourth, acylhydrolase catalyzes the conversion of a 1-monoglyceride into glycerol. Fifth, glycerol kinase catalyzes the conversion of glycerol into glycerol 3-phosphate. Sixth, glycerol-3-phosphate dehydrogenase (coloured dark green in the image), localized to the mitochondrial inner membrane, catalyzes the conversion of glycerol 3-phosphate into glycerone phosphate.

## References
PMID 22303259, PMID 21477884, PMID 14756771, PMID 12586344, PMID 11130712, PMID 27862469, PMID 11130713